NAD metabolism in Staphylococcus aureus subsp aureus VRS2
Subsystem of AGORA2 Staphylococcus aureus subsp aureus VRS2, a genome-scale metabolic model of Staphylococcus aureus subsp aureus VRS2, version 2.01. It holds 10 reactions and 8 genes.

1. NAD Kinase (NADK), EC 2.7.1.23
   ATP + NAD+ → ADP + H+ + NADP+  (cytosol)
   Genes: MQC_RS09885
   Rhea 18632; KEGG R00104; MetaNetX MNXR101882

2. NAD kinase (dTTP) (NADK2), EC 2.7.1.23
   dTTP + NAD+ → dTDP + H+ + NADP+  (cytosol)
   Genes: MQC_RS09885
   MetaNetX MNXR94325

3. Purine-Nucleoside Phosphorylase (PNP), EC 2.4.2.-, 2.4.2.1
   phosphate + N-Ribosylnicotinamide ⇌ H+ + Nicotinamide + alpha-D-Ribose 1-phosphate  (cytosol)
   Genes: MQC_RS15680 or MQC_RS06120
   KEGG R02294; MetaNetX MNXR103048

4. nicotinamidase (NNAM), EC 3.5.1.19
   H2O + Nicotinamide → Nicotinate + Ammonium  (cytosol)
   Genes: MQC_RS15000
   MetaNetX MNXR83458

5. NAPRTase (NAPRT), EC 2.4.2.11
   H+ + Nicotinate + 5-Phospho-alpha-D-ribose 1-diphosphate → Nicotinate D-ribonucleotide + Diphosphate  (cytosol)
   Genes: MQC_RS14975
   MetaNetX MNXR101910

6. Nicotinate-Nucleotide Adenylyltransferase (NNATr), EC 2.7.7.1, 2.7.7.18
   ATP + H+ + Nicotinate D-ribonucleotide → Deamino-NAD+ + Diphosphate  (cytosol)
   Genes: 1116215.3.1520_4.peg
   Rhea 22863; KEGG R03005; MetaNetX MNXR101978

7. NAD synthase (nh3) (NADS1), EC 6.3.1.5, 6.3.5.1
   ATP + Deamino-NAD+ + Ammonium → AMP + H+ + NAD+ + Diphosphate  (cytosol)
   Genes: 1116215.3.1824.peg
   Rhea 21191; KEGG R00189; MetaNetX MNXR101897

8. Nicotinate-nucleotide dimethylbenzimidazole phosphoribosyltransferase (NNDMBRT), EC 2.4.2.21
   5,6-Dimethylbenzimidazole + Nicotinate D-ribonucleotide → N1-(5-Phospho-alpha-D-ribosyl)-5,6-dimethylbenzimidazole + H+ + Nicotinate  (cytosol)
   MetaNetX MNXR3837

9. nucleotide phosphatase (NP1_r), EC 2.4.2.1
   H+ + Nicotinate + alpha-D-Ribose 1-phosphate ⇌ Nicotinate D-ribonucleoside + phosphate  (cytosol)
   Genes: MQC_RS15680 or MQC_RS06120
   MetaNetX MNXR3856

10. Nicotinate D-Ribonucleotide Phosphohydrolase (NT5C), EC 3.1.3.-, 3.1.3.5
   H2O + Nicotinate D-ribonucleotide → Nicotinate D-ribonucleoside + phosphate  (cytosol)
   Genes: MQC_RS18645
   Rhea 30938; KEGG R03346; MetaNetX MNXR102027

Genes: MQC_RS09885, 1116215.3.1824.peg, MQC_RS14975, MQC_RS15000, 1116215.3.1520_4.peg, MQC_RS15680, MQC_RS06120, MQC_RS18645